Arginine and proline metabolism in Desulforamulus ruminis DSM 2154
Subsystem of KBase model GCF_000215085.1, a genome-scale metabolic model of Desulforamulus ruminis DSM 2154. It holds 19 reactions and 20 genes.
The model file names no subsystems; reactions are grouped by the subsystem or pathway that their identifiers have in BiGG, VMH, KEGG or MetaCyc, so a group may be only a fragment of its pathway.

1. N2-Acetyl-L-ornithine:2-oxoglutarate aminotransferase, EC 2.6.1.11
   2-Oxoglutarate + N-Acetylornithine ⇌ L-Glutamate + 2-Acetamido-5-oxopentanoate  (cytosol)
   Genes: DESRU_RS01290 and DESRU_RS01825

2. ATP:L-glutamate 5-phosphotransferase, EC 2.7.2.11
   ATP + L-Glutamate ⇌ ADP + L-Glutamyl 5-phosphate  (cytosol)
   Genes: DESRU_RS14740

3. L-glutamate-5-semialdehyde:NADP+ 5-oxidoreductase (phosphorylating), EC 1.2.1.41
   NADPH + H+ + L-Glutamyl 5-phosphate → NADP + Phosphate + L-Glutamate5-semialdehyde  (cytosol)
   Genes: DESRU_RS14745

4. L-glutamate 5-semialdehyde dehydratase (spontaneous)
   L-Glutamate5-semialdehyde → H2O + H+ + 1-Pyrroline-5-carboxylate  (cytosol)

5. L-Proline:NADP+ 5-oxidoreductase, EC 1.5.1.2
   NADP + L-Proline ⇌ NADPH + 2 H+ + 1-Pyrroline-5-carboxylate  (cytosol)
   Genes: DESRU_RS14750

6. L-Proline:NAD+ 5-oxidoreductase, EC 1.5.1.2
   NAD + L-Proline ⇌ NADH + 2 H+ + 1-Pyrroline-5-carboxylate  (cytosol)
   Genes: DESRU_RS14750

7. L-Ornithine:2-oxo-acid aminotransferase, EC 2.6.1.13
   2-Oxoglutarate + Ornithine ⇌ L-Glutamate + L-Glutamate5-semialdehyde  (cytosol)
   Genes: DESRU_RS18845

8. Acetyl-CoA:L-glutamate N-acetyltransferase, EC 2.3.1.1
   Acetyl-CoA + L-Glutamate → CoA + H+ + N-Acetyl-L-glutamate  (cytosol)
   Genes: DESRU_RS01815 and DESRU_RS03725

9. N2-Acetyl-L-ornithine:L-glutamate N-acetyltransferase, EC 2.3.1.35
   L-Glutamate + N-Acetylornithine ⇌ Ornithine + N-Acetyl-L-glutamate  (cytosol)
   Genes: DESRU_RS01815

10. L-ornithine carboxy-lyase (putrescine-forming), EC 4.1.1.17
   Ornithine + H+ → CO2 + Putrescine  (cytosol)
   Genes: DESRU_RS10980 and DESRU_RS14545

11. Carbamoyl-phosphate:L-ornithine carbamoyltransferase, EC 2.1.3.3
   Ornithine + Carbamoylphosphate → Phosphate + H+ + Citrulline  (cytosol)
   Genes: DESRU_RS01835

12. ATP:N-acetyl-L-glutamate 5-phosphotransferase, EC 2.7.2.8
   ATP + N-Acetyl-L-glutamate ⇌ ADP + n-acetylglutamyl-phosphate  (cytosol)
   Genes: DESRU_RS01820

13. N-acetyl-L-glutamate-5-semialdehyde:NADP+ 5-oxidoreductase (phosphrylating), EC 1.2.1.38
   NADPH + H+ + n-acetylglutamyl-phosphate → NADP + Phosphate + 2-Acetamido-5-oxopentanoate  (cytosol)
   Genes: DESRU_RS01810

14. L-Glutamate 5-semialdehyde:NAD+ oxidoreductase, EC 1.2.1.88, 1.5.1.12
   H2O + NAD + L-Glutamate5-semialdehyde → NADH + L-Glutamate + 2 H+  (cytosol)
   Genes: DESRU_RS02740

15. L-arginine carboxy-lyase (agmatine-forming), EC 4.1.1.19
   L-Arginine + H+ → CO2 + Agmatine  (cytosol)
   Genes: DESRU_RS10980 and DESRU_RS00585 and DESRU_RS14545

16. Agmatine iminohydrolase, EC 3.5.3.12
   H2O + Agmatine → NH3 + N-Carbamoylputrescine  (cytosol)
   Genes: DESRU_RS10440 and DESRU_RS13390

17. L-Arginine amidinohydrolase, EC 3.5.3.1
   H2O + L-Arginine → Ornithine + Urea  (cytosol)
   Genes: DESRU_RS19170

18. 4-Aminobutyraldehyde:NAD+ oxidoreductase, EC 1.2.1.3
   H2O + NADP + 4-Aminobutanal → NADPH + 2 H+ + GABA  (cytosol)
   Genes: DESRU_RS19295 and DESRU_RS00445

19. 4-aminobutanal:NAD+ 1-oxidoreductase, EC 1.2.1.-, 1.2.1.19, 1.2.1.3
   H2O + NAD + 4-Aminobutanal → NADH + 2 H+ + GABA  (cytosol)
   Genes: DESRU_RS19295 and DESRU_RS00445